Lactobacillus rhamnosus DSM 20021 = JCM 1136 = NBRC 3425 (Tjmoutinho/Lactobacillus): Glyoxylate and dicarboxylate metabolism
Organism: Lacticaseibacillus rhamnosus DSM 20021 = JCM 1136 = NBRC 3425
8 reactions and 10 genes.
The model file names no subsystems; reactions are grouped by the subsystem or pathway that their identifiers have in BiGG, VMH, KEGG or MetaCyc, so a group may be only a fragment of its pathway.

1. (R)-Glycerate:NAD+ oxidoreductase, EC 1.1.1.60
   NAD + Glycerate <=> NADH + H+ + Tartronate semialdehyde  (cytosol)
   Genes: 1423797_._7_._peg_._730 or 1423797_._7_._peg_._730

2. (R)-Glycerate:NADP+ oxidoreductase, EC 1.1.1.60
   NADP + Glycerate <=> NADPH + H+ + Tartronate semialdehyde  (cytosol)
   Genes: 1423797_._7_._peg_._730 or 1423797_._7_._peg_._730

3. glycine synthase, EC 1.4.4.2, 1.8.1.4, 2.1.2.10
   NAD + Glycine + Tetrahydrofolate <=> NADH + CO2 + NH3 + 5-10-Methylenetetrahydrofolate  (cytosol)
   Genes: 1423797_._7_._peg_._261

4. 4-hydroxy-2-oxoglutarate glyoxylate-lyase (pyruvate-forming), EC 4.1.3.16, 4.1.3.42
   4-Hydroxy-2-oxoglutarate <=> Pyruvate + Glyoxalate  (cytosol)
   Genes: ((1423797_._7_._peg_._1527 or 1423797_._7_._peg_._1535 or 1423797_._7_._peg_._2003 or 1423797_._7_._peg_._2004) and (1423797_._7_._peg_._1535 or 1423797_._7_._peg_._2004)) or (1423797_._7_._peg_._1535 or 1423797_._7_._peg_._2004)

5. Glycolate:NADP+ oxidoreductase, EC 1.1.1.26, 1.1.1.79
   NADP + Glycolate <=> NADPH + Glyoxalate + H+  (cytosol)
   Genes: 1423797_._7_._peg_._787 and 1423797_._7_._peg_._787

6. Glycolate:NAD+ oxidoreductase, EC 1.1.1.26, 1.1.1.29, 1.1.99.14
   NAD + Glycolate <=> NADH + Glyoxalate + H+  (cytosol)
   Genes: (1423797_._7_._peg_._787 and 1423797_._7_._peg_._787) or 1423797_._7_._peg_._787

7. 2-Phosphoglycolate phosphohydrolase, EC 3.1.3.18
   H2O + 2-Phosphoglycolate => Phosphate + Glycolate  (cytosol)
   Genes: 1423797_._7_._peg_._1012

8. hydroxypyruvate carboxy-lyase (glycolaldehyde-forming), EC 4.1.1.40
   H+ + Hydroxypyruvate <=> CO2 + Glycolaldehyde  (cytosol)
   Genes: 1423797_._7_._peg_._823 or 1423797_._7_._peg_._824

Genes: 1423797_._7_._peg_._730, 1423797_._7_._peg_._787, 1423797_._7_._peg_._261, 1423797_._7_._peg_._1527, 1423797_._7_._peg_._1535, 1423797_._7_._peg_._2003, 1423797_._7_._peg_._2004, 1423797_._7_._peg_._1012, 1423797_._7_._peg_._823, 1423797_._7_._peg_._824